AGORA2 Streptococcus pneumoniae SP18 BS74: Urea cycle
Organism: Streptococcus pneumoniae SP18 BS74
4 reactions and 2 genes.

reaction | equation | compartment | EC | gene rule | PMID
L-Glutamate 5-Semialdehyde Dehydratase (Spontaneous) | L-Glutamate 5-semialdehyde => 1-Pyrroline-5-carboxylate + H2O + H+ | cytosol | - | - | -
ornithine carbamoyltransferase | Carbamoyl phosphate + Ornithine <=> L-citrulline + H+ + phosphate | cytosol | 2.1.3.3 | 406561.5.1215_21.peg | -
Ornithine Decarboxylase | H+ + Ornithine => CO2 + Putrescine | cytosol | 4.1.1.17 | - | -
Spermidine Synthase | S-Adenosylmethioninamine + Putrescine => 5-Methylthioadenosine + H+ + Spermidine | cytosol | 2.5.1.16 | CGSSP18BS74_RS16495 | -